# Cardiolipin Biosynthesis CL(16:0/18:0/18:2(9Z,12Z)/18:4(6Z,9Z,12Z,15Z)) (SMP0693643)

Organism: Rattus norvegicus
Category: Metabolite Pathway / Metabolic
Propagated by homology from SMP0238087

## Summary
Cardiolipin (CL) is an important component of the inner mitochondrial membrane where it constitutes about 20% of the total lipid composition. It is essential for the optimal function of numerous enzymes that are involved in mitochondrial energy metabolism (Wikipedia). Cardiolipin biosynthesis occurs mainly in the mitochondria, but there also exists an alternative synthesis route for CDP-diacylglycerol that takes place in the endoplasmic reticulum. This second route may supplement this pathway. All membrane-localized enzymes are coloured dark green in the image. First, dihydroxyacetone phosphate (or glycerone phosphate) from glycolysis is used by the cytosolic enzyme glycerol-3-phosphate dehydrogenase [NAD(+)] to synthesize sn-glycerol 3-phosphate. Second, the mitochondrial outer membrane enzyme glycerol-3-phosphate acyltransferase esterifies an acyl-group to the sn-1 position of sn-glycerol 3-phosphate to form 1-acyl-sn-glycerol 3-phosphate (lysophosphatidic acid or LPA). Third, the enzyme 1-acyl-sn-glycerol-3-phosphate acyltransferase converts LPA into phosphatidic acid (PA or 1,2-diacyl-sn-glycerol 3-phosphate) by esterifying an acyl-group to the sn-2 position of the glycerol backbone. PA is then transferred to the inner mitochondrial membrane to continue cardiolipin synthesis. Fourth, magnesium-dependent phosphatidate cytidylyltransferase catalyzes the conversion of PA into CDP-diacylglycerol. Fifth, CDP-diacylglycerol--glycerol-3-phosphate 3-phosphatidyltransferase synthesizes phosphatidylglycerophosphate (PGP). Sixth, phosphatidylglycerophosphatase and protein-tyrosine phosphatase dephosphorylates PGP to form phosphatidylglycerol (PG). Last, cardiolipin synthase catalyzes the synthesis of cardiolipin by transferring a phosphatidyl group from a second CDP-diacylglycerol to PG. It requires a divalent metal cation cofactor.

## References
PMID 15057822, PMID 22673903, PMID 15489334, PMID 15632090